One subsystem of Arnold2014_WT_cold_Loopless_Rmax (HAHerrmann/FluxSamplingCol0Fum2), a genome-scale metabolic model of Arabidopsis thaliana: 6 reactions and 9 genes.

1. Thr dehydratase, EC 4.3.1.19
   Threonine => Ammonia + 2-Oxobutanoate  (chloroplast)
   Genes: 4*(OMR1) Closed in the default model.

2. AL synthase, EC 2.2.1.6
   2-Oxobutanoate + 2-(alpha-Hydroxyethyl)thiamine diphosphate => 2-Aceto-2-hydroxybutanoate + ThPP, Thiamine pyrophosphate  (chloroplast)
   Genes: 2*(CSR1) Closed in the default model.

3. Ketol-acid reductoisomerase, EC 1.1.1.86
   2-Aceto-2-hydroxybutanoate => (R)-3-Hydroxy-3-methyl-2-oxopentanoate  (chloroplast)
   Genes: AT3G58610 Closed in the default model.

4. Ketol-acid reductoisomerase, EC 1.1.1.86
   H+, proton + NADPH + (R)-3-Hydroxy-3-methyl-2-oxopentanoate => NADP+ + 2,3-Dihydroxy-3-methylpentanoate  (chloroplast)
   Genes: AT3G58610 Closed in the default model.

5. DH-acid dehydratase, EC 4.2.1.9
   2,3-Dihydroxy-3-methylpentanoate => H2O, water + 3-Methyl-2-oxopentanoate  (chloroplast)
   Genes: AT3G23940 Closed in the default model.

6. B.-chain-aa transaminase, EC 2.6.1.42
   3-Methyl-2-oxopentanoate + Glutamate => Isoleucine + alpha-Ketoglutarate, 2-Oxoglutarate  (chloroplast)
   Genes: BCAT3 or BCAT-2 or ATBCAT-5 Closed in the default model.

Genes: 4*, OMR1, 2*, CSR1, AT3G58610, AT3G23940, BCAT3, BCAT-2, ATBCAT-5

Subsystem: isoleucine synthesis